Generic genome-scale metabolic model of Homo sapiens (QuantitativeBiology/ai-hackathon-humangem): Protein assembly
Organism: Homo sapiens
24 reactions and 13 genes.

1. albumin (glycyl-tRNA(gly)) (MAR05151)
   1827 ATP + 13 glycyl-tRNA(gly) + 1828 H2O + 63 L-alanyl-tRNA(ala) + 27 L-arginyl-tRNA(arg) + 17 L-asparaginyl-tRNA(asn) + 36 L-aspartyl-tRNA(asp) + 35 L-cysteinyl-tRNA(cys) + 20 L-glutaminyl-tRNA(gln) + 62 L-glutamyl-tRNA(glu) + 16 L-histidyl-tRNA(his) + 9 L-isoleucyl-tRNA(ile) + 64 L-leucyl-tRNA(leu) + 60 L-lysyl-tRNA(lys) + 7 L-methionyl-tRNA(met) + 35 L-phenylalanyl-tRNA(phe) + 24 L-prolyl-tRNA(pro) + 28 L-seryl-tRNA(ser) + 29 L-threonyl-tRNA(thr) + 2 L-tryptophanyl-tRNA(trp) + 19 L-tyrosyl-tRNA(tyr) + 43 L-valyl-tRNA(val) → 1827 ADP + albumin + 2425 H+ + 1827 Pi + 63 tRNA(ala) + 27 tRNA(arg) + 17 tRNA(asn) + 36 tRNA(asp) + 35 tRNA(cys) + 20 tRNA(gln) + 62 tRNA(glu) + 13 tRNA(gly) + 16 tRNA(his) + 9 tRNA(ile) + 64 tRNA(leu) + 60 tRNA(lys) + 7 tRNA(met) + 35 tRNA(phe) + 24 tRNA(pro) + 28 tRNA(ser) + 29 tRNA(thr) + 2 tRNA(trp) + 19 tRNA(tyr) + 43 tRNA(val)  (cytosol)
   Genes: ALB

2. serpin (glycyl-tRNA(gly)) (MAR05152)
   1269 ATP + 16 glycyl-tRNA(gly) + 1270 H2O + 34 L-alanyl-tRNA(ala) + 16 L-arginyl-tRNA(arg) + 19 L-asparaginyl-tRNA(asn) + 25 L-aspartyl-tRNA(asp) + 3 L-cysteinyl-tRNA(cys) + 17 L-glutaminyl-tRNA(gln) + 29 L-glutamyl-tRNA(glu) + 9 L-histidyl-tRNA(his) + 20 L-isoleucyl-tRNA(ile) + 59 L-leucyl-tRNA(leu) + 26 L-lysyl-tRNA(lys) + 14 L-methionyl-tRNA(met) + 25 L-phenylalanyl-tRNA(phe) + 16 L-prolyl-tRNA(pro) + 30 L-seryl-tRNA(ser) + 29 L-threonyl-tRNA(thr) + 3 L-tryptophanyl-tRNA(trp) + 9 L-tyrosyl-tRNA(tyr) + 24 L-valyl-tRNA(val) → 1269 ADP + antichymotrypsin + 1680 H+ + 1269 Pi + 34 tRNA(ala) + 16 tRNA(arg) + 19 tRNA(asn) + 25 tRNA(asp) + 3 tRNA(cys) + 17 tRNA(gln) + 29 tRNA(glu) + 16 tRNA(gly) + 9 tRNA(his) + 20 tRNA(ile) + 59 tRNA(leu) + 26 tRNA(lys) + 14 tRNA(met) + 25 tRNA(phe) + 16 tRNA(pro) + 30 tRNA(ser) + 29 tRNA(thr) + 3 tRNA(trp) + 9 tRNA(tyr) + 24 tRNA(val)  (cytosol)
   Genes: SERPINA3

3. serpin (glycyl-tRNA(gly)) (MAR05153)
   1254 ATP + 24 glycyl-tRNA(gly) + 1255 H2O + 26 L-alanyl-tRNA(ala) + 7 L-arginyl-tRNA(arg) + 19 L-asparaginyl-tRNA(asn) + 24 L-aspartyl-tRNA(asp) + 3 L-cysteinyl-tRNA(cys) + 18 L-glutaminyl-tRNA(gln) + 32 L-glutamyl-tRNA(glu) + 13 L-histidyl-tRNA(his) + 20 L-isoleucyl-tRNA(ile) + 51 L-leucyl-tRNA(leu) + 34 L-lysyl-tRNA(lys) + 10 L-methionyl-tRNA(met) + 27 L-phenylalanyl-tRNA(phe) + 19 L-prolyl-tRNA(pro) + 25 L-seryl-tRNA(ser) + 30 L-threonyl-tRNA(thr) + 3 L-tryptophanyl-tRNA(trp) + 6 L-tyrosyl-tRNA(tyr) + 27 L-valyl-tRNA(val) → 1254 ADP + antitrypsin + 1657 H+ + 1254 Pi + 26 tRNA(ala) + 7 tRNA(arg) + 19 tRNA(asn) + 24 tRNA(asp) + 3 tRNA(cys) + 18 tRNA(gln) + 32 tRNA(glu) + 24 tRNA(gly) + 13 tRNA(his) + 20 tRNA(ile) + 51 tRNA(leu) + 34 tRNA(lys) + 10 tRNA(met) + 27 tRNA(phe) + 19 tRNA(pro) + 25 tRNA(ser) + 30 tRNA(thr) + 3 tRNA(trp) + 6 tRNA(tyr) + 27 tRNA(val)  (cytosol)
   Genes: SERPINA1

4. apolipoprotein B (glycyl-tRNA(gly)) (MAR05154)
   13683 ATP + 207 glycyl-tRNA(gly) + 13684 H2O + 275 L-alanyl-tRNA(ala) + 150 L-arginyl-tRNA(arg) + 247 L-asparaginyl-tRNA(asn) + 233 L-aspartyl-tRNA(asp) + 25 L-cysteinyl-tRNA(cys) + 230 L-glutaminyl-tRNA(gln) + 298 L-glutamyl-tRNA(glu) + 115 L-histidyl-tRNA(his) + 285 L-isoleucyl-tRNA(ile) + 533 L-leucyl-tRNA(leu) + 357 L-lysyl-tRNA(lys) + 79 L-methionyl-tRNA(met) + 224 L-phenylalanyl-tRNA(phe) + 171 L-prolyl-tRNA(pro) + 392 L-seryl-tRNA(ser) + 300 L-threonyl-tRNA(thr) + 37 L-tryptophanyl-tRNA(trp) + 151 L-tyrosyl-tRNA(tyr) + 252 L-valyl-tRNA(val) → 13683 ADP + apoB100 + 18220 H+ + 13683 Pi + 275 tRNA(ala) + 150 tRNA(arg) + 247 tRNA(asn) + 233 tRNA(asp) + 25 tRNA(cys) + 230 tRNA(gln) + 298 tRNA(glu) + 207 tRNA(gly) + 115 tRNA(his) + 285 tRNA(ile) + 533 tRNA(leu) + 357 tRNA(lys) + 79 tRNA(met) + 224 tRNA(phe) + 171 tRNA(pro) + 392 tRNA(ser) + 300 tRNA(thr) + 37 tRNA(trp) + 151 tRNA(tyr) + 252 tRNA(val)  (cytosol)
   Genes: APOB

5. glycyl-tRNA(gly) phosphorylation (MAR05155)
   372 ATP + 6 glycyl-tRNA(gly) + 373 H2O + 11 L-alanyl-tRNA(ala) + 9 L-arginyl-tRNA(arg) + L-asparaginyl-tRNA(asn) + 8 L-aspartyl-tRNA(asp) + 2 L-cysteinyl-tRNA(cys) + 7 L-glutaminyl-tRNA(gln) + 5 L-glutamyl-tRNA(glu) + L-histidyl-tRNA(his) + 4 L-isoleucyl-tRNA(ile) + 20 L-leucyl-tRNA(leu) + 4 L-lysyl-tRNA(lys) + 5 L-methionyl-tRNA(met) + 3 L-phenylalanyl-tRNA(phe) + 9 L-prolyl-tRNA(pro) + 8 L-seryl-tRNA(ser) + 6 L-threonyl-tRNA(thr) + 4 L-tyrosyl-tRNA(tyr) + 11 L-valyl-tRNA(val) → 372 ADP + apo-[ACP] + 496 H+ + 372 Pi + 11 tRNA(ala) + 9 tRNA(arg) + tRNA(asn) + 8 tRNA(asp) + 2 tRNA(cys) + 7 tRNA(gln) + 5 tRNA(glu) + 6 tRNA(gly) + tRNA(his) + 4 tRNA(ile) + 20 tRNA(leu) + 4 tRNA(lys) + 5 tRNA(met) + 3 tRNA(phe) + 9 tRNA(pro) + 8 tRNA(ser) + 6 tRNA(thr) + 4 tRNA(tyr) + 11 tRNA(val)  (cytosol)

6. glycyl-tRNA(gly) phosphorylation (MAR05156)
   261 ATP + 3 glycyl-tRNA(gly) + 262 H2O + 3 L-alanyl-tRNA(ala) + L-arginyl-tRNA(arg) + L-asparaginyl-tRNA(asn) + 13 L-aspartyl-tRNA(asp) + L-cysteinyl-tRNA(cys) + 3 L-glutaminyl-tRNA(gln) + 9 L-glutamyl-tRNA(glu) + L-histidyl-tRNA(his) + 8 L-isoleucyl-tRNA(ile) + 10 L-leucyl-tRNA(leu) + 7 L-lysyl-tRNA(lys) + 5 L-methionyl-tRNA(met) + 3 L-phenylalanyl-tRNA(phe) + 5 L-prolyl-tRNA(pro) + 3 L-seryl-tRNA(ser) + L-threonyl-tRNA(thr) + 4 L-tyrosyl-tRNA(tyr) + 6 L-valyl-tRNA(val) → 261 ADP + 334 H+ + mitoApo-[ACP] + 261 Pi + 3 tRNA(ala) + tRNA(arg) + tRNA(asn) + 13 tRNA(asp) + tRNA(cys) + 3 tRNA(gln) + 9 tRNA(glu) + 3 tRNA(gly) + tRNA(his) + 8 tRNA(ile) + 10 tRNA(leu) + 7 tRNA(lys) + 5 tRNA(met) + 3 tRNA(phe) + 5 tRNA(pro) + 3 tRNA(ser) + tRNA(thr) + 4 tRNA(tyr) + 6 tRNA(val)  (cytosol)

7. apolipoprotein C1 (glycyl-tRNA(gly)) (MAR05157)
   249 ATP + 3 glycyl-tRNA(gly) + 250 H2O + 5 L-alanyl-tRNA(ala) + 4 L-arginyl-tRNA(arg) + L-asparaginyl-tRNA(asn) + 4 L-aspartyl-tRNA(asp) + 3 L-glutaminyl-tRNA(gln) + 8 L-glutamyl-tRNA(glu) + 4 L-isoleucyl-tRNA(ile) + 12 L-leucyl-tRNA(leu) + 9 L-lysyl-tRNA(lys) + 2 L-methionyl-tRNA(met) + 4 L-phenylalanyl-tRNA(phe) + 4 L-prolyl-tRNA(pro) + 9 L-seryl-tRNA(ser) + 3 L-threonyl-tRNA(thr) + L-tryptophanyl-tRNA(trp) + 7 L-valyl-tRNA(val) → 249 ADP + apoC1 + 333 H+ + 249 Pi + 5 tRNA(ala) + 4 tRNA(arg) + tRNA(asn) + 4 tRNA(asp) + 3 tRNA(gln) + 8 tRNA(glu) + 3 tRNA(gly) + 4 tRNA(ile) + 12 tRNA(leu) + 9 tRNA(lys) + 2 tRNA(met) + 4 tRNA(phe) + 4 tRNA(pro) + 9 tRNA(ser) + 3 tRNA(thr) + tRNA(trp) + 7 tRNA(val)  (cytosol)
   Genes: APOC1

8. apolipoprotein C2 (glycyl-tRNA(gly)) (MAR05158)
   303 ATP + 5 glycyl-tRNA(gly) + 304 H2O + 7 L-alanyl-tRNA(ala) + 2 L-arginyl-tRNA(arg) + L-asparaginyl-tRNA(asn) + 4 L-aspartyl-tRNA(asp) + 8 L-glutaminyl-tRNA(gln) + 8 L-glutamyl-tRNA(glu) + L-isoleucyl-tRNA(ile) + 15 L-leucyl-tRNA(leu) + 6 L-lysyl-tRNA(lys) + 3 L-methionyl-tRNA(met) + 4 L-phenylalanyl-tRNA(phe) + 5 L-prolyl-tRNA(pro) + 9 L-seryl-tRNA(ser) + 10 L-threonyl-tRNA(thr) + L-tryptophanyl-tRNA(trp) + 5 L-tyrosyl-tRNA(tyr) + 7 L-valyl-tRNA(val) → 303 ADP + apoC2 + 400 H+ + 303 Pi + 7 tRNA(ala) + 2 tRNA(arg) + tRNA(asn) + 4 tRNA(asp) + 8 tRNA(gln) + 8 tRNA(glu) + 5 tRNA(gly) + tRNA(ile) + 15 tRNA(leu) + 6 tRNA(lys) + 3 tRNA(met) + 4 tRNA(phe) + 5 tRNA(pro) + 9 tRNA(ser) + 10 tRNA(thr) + tRNA(trp) + 5 tRNA(tyr) + 7 tRNA(val)  (cytosol)
   Genes: APOC2

9. apolipoprotein C3 (glycyl-tRNA(gly)) (MAR05159)
   297 ATP + 3 glycyl-tRNA(gly) + 298 H2O + 15 L-alanyl-tRNA(ala) + 4 L-arginyl-tRNA(arg) + 7 L-aspartyl-tRNA(asp) + 6 L-glutaminyl-tRNA(gln) + 5 L-glutamyl-tRNA(glu) + L-histidyl-tRNA(his) + 11 L-leucyl-tRNA(leu) + 6 L-lysyl-tRNA(lys) + 3 L-methionyl-tRNA(met) + 4 L-phenylalanyl-tRNA(phe) + 3 L-prolyl-tRNA(pro) + 12 L-seryl-tRNA(ser) + 5 L-threonyl-tRNA(thr) + 3 L-tryptophanyl-tRNA(trp) + 2 L-tyrosyl-tRNA(tyr) + 9 L-valyl-tRNA(val) → 297 ADP + apoC3 + 394 H+ + 297 Pi + 15 tRNA(ala) + 4 tRNA(arg) + 7 tRNA(asp) + 6 tRNA(gln) + 5 tRNA(glu) + 3 tRNA(gly) + tRNA(his) + 11 tRNA(leu) + 6 tRNA(lys) + 3 tRNA(met) + 4 tRNA(phe) + 3 tRNA(pro) + 12 tRNA(ser) + 5 tRNA(thr) + 3 tRNA(trp) + 2 tRNA(tyr) + 9 tRNA(val)  (cytosol)
   Genes: APOC3

10. fibrinogen alpha chain (glycyl-tRNA(gly)) (MAR05160)
   8022 ATP + 262 glycyl-tRNA(gly) + 8023 H2O + 134 L-alanyl-tRNA(ala) + 134 L-arginyl-tRNA(arg) + 138 L-asparaginyl-tRNA(asn) + 176 L-aspartyl-tRNA(asp) + 48 L-cysteinyl-tRNA(cys) + 110 L-glutaminyl-tRNA(gln) + 186 L-glutamyl-tRNA(glu) + 62 L-histidyl-tRNA(his) + 104 L-isoleucyl-tRNA(ile) + 166 L-leucyl-tRNA(leu) + 154 L-lysyl-tRNA(lys) + 48 L-methionyl-tRNA(met) + 98 L-phenylalanyl-tRNA(phe) + 114 L-prolyl-tRNA(pro) + 278 L-seryl-tRNA(ser) + 182 L-threonyl-tRNA(thr) + 60 L-tryptophanyl-tRNA(trp) + 98 L-tyrosyl-tRNA(tyr) + 122 L-valyl-tRNA(val) → 8022 ADP + fibrinogen + 10622 H+ + 8022 Pi + 134 tRNA(ala) + 134 tRNA(arg) + 138 tRNA(asn) + 176 tRNA(asp) + 48 tRNA(cys) + 110 tRNA(gln) + 186 tRNA(glu) + 262 tRNA(gly) + 62 tRNA(his) + 104 tRNA(ile) + 166 tRNA(leu) + 154 tRNA(lys) + 48 tRNA(met) + 98 tRNA(phe) + 114 tRNA(pro) + 278 tRNA(ser) + 182 tRNA(thr) + 60 tRNA(trp) + 98 tRNA(tyr) + 122 tRNA(val)  (cytosol)
   Genes: FGA

11. glycyl-tRNA(gly) phosphorylation (MAR05161)
   1218 ATP + 31 glycyl-tRNA(gly) + 1219 H2O + 30 L-alanyl-tRNA(ala) + 9 L-arginyl-tRNA(arg) + 21 L-asparaginyl-tRNA(asn) + 25 L-aspartyl-tRNA(asp) + 12 L-cysteinyl-tRNA(cys) + 17 L-glutaminyl-tRNA(gln) + 25 L-glutamyl-tRNA(glu) + 13 L-histidyl-tRNA(his) + 18 L-isoleucyl-tRNA(ile) + 31 L-leucyl-tRNA(leu) + 35 L-lysyl-tRNA(lys) + 5 L-methionyl-tRNA(met) + 8 L-phenylalanyl-tRNA(phe) + 21 L-prolyl-tRNA(pro) + 18 L-seryl-tRNA(ser) + 22 L-threonyl-tRNA(thr) + 8 L-tryptophanyl-tRNA(trp) + 21 L-tyrosyl-tRNA(tyr) + 36 L-valyl-tRNA(val) → 1218 ADP + 1618 H+ + haptoglobin + 1218 Pi + 30 tRNA(ala) + 9 tRNA(arg) + 21 tRNA(asn) + 25 tRNA(asp) + 12 tRNA(cys) + 17 tRNA(gln) + 25 tRNA(glu) + 31 tRNA(gly) + 13 tRNA(his) + 18 tRNA(ile) + 31 tRNA(leu) + 35 tRNA(lys) + 5 tRNA(met) + 8 tRNA(phe) + 21 tRNA(pro) + 18 tRNA(ser) + 22 tRNA(thr) + 8 tRNA(trp) + 21 tRNA(tyr) + 36 tRNA(val)  (cytosol)

12. plasminogen (glycyl-tRNA(gly)) (MAR05162), EC 3.4.21.7
   2430 ATP + 62 glycyl-tRNA(gly) + 2431 H2O + 37 L-alanyl-tRNA(ala) + 42 L-arginyl-tRNA(arg) + 40 L-asparaginyl-tRNA(asn) + 36 L-aspartyl-tRNA(asp) + 48 L-cysteinyl-tRNA(cys) + 31 L-glutaminyl-tRNA(gln) + 56 L-glutamyl-tRNA(glu) + 24 L-histidyl-tRNA(his) + 22 L-isoleucyl-tRNA(ile) + 48 L-leucyl-tRNA(leu) + 49 L-lysyl-tRNA(lys) + 11 L-methionyl-tRNA(met) + 21 L-phenylalanyl-tRNA(phe) + 69 L-prolyl-tRNA(pro) + 56 L-seryl-tRNA(ser) + 61 L-threonyl-tRNA(thr) + 19 L-tryptophanyl-tRNA(trp) + 30 L-tyrosyl-tRNA(tyr) + 48 L-valyl-tRNA(val) → 2430 ADP + 3239 H+ + 2430 Pi + plasminogen + 37 tRNA(ala) + 42 tRNA(arg) + 40 tRNA(asn) + 36 tRNA(asp) + 48 tRNA(cys) + 31 tRNA(gln) + 56 tRNA(glu) + 62 tRNA(gly) + 24 tRNA(his) + 22 tRNA(ile) + 48 tRNA(leu) + 49 tRNA(lys) + 11 tRNA(met) + 21 tRNA(phe) + 69 tRNA(pro) + 56 tRNA(ser) + 61 tRNA(thr) + 19 tRNA(trp) + 30 tRNA(tyr) + 48 tRNA(val)  (cytosol)
   Genes: PLG

13. coagulation factor II, thrombin (glycyl-tRNA(gly)) (MAR05163), EC 3.4.21.5
   1866 ATP + 49 glycyl-tRNA(gly) + 1867 H2O + 42 L-alanyl-tRNA(ala) + 44 L-arginyl-tRNA(arg) + 25 L-asparaginyl-tRNA(asn) + 35 L-aspartyl-tRNA(asp) + 26 L-cysteinyl-tRNA(cys) + 26 L-glutaminyl-tRNA(gln) + 51 L-glutamyl-tRNA(glu) + 13 L-histidyl-tRNA(his) + 22 L-isoleucyl-tRNA(ile) + 51 L-leucyl-tRNA(leu) + 29 L-lysyl-tRNA(lys) + 9 L-methionyl-tRNA(met) + 21 L-phenylalanyl-tRNA(phe) + 33 L-prolyl-tRNA(pro) + 38 L-seryl-tRNA(ser) + 36 L-threonyl-tRNA(thr) + 14 L-tryptophanyl-tRNA(trp) + 21 L-tyrosyl-tRNA(tyr) + 37 L-valyl-tRNA(val) → 1866 ADP + 2475 H+ + 1866 Pi + prothrombin + 42 tRNA(ala) + 44 tRNA(arg) + 25 tRNA(asn) + 35 tRNA(asp) + 26 tRNA(cys) + 26 tRNA(gln) + 51 tRNA(glu) + 49 tRNA(gly) + 13 tRNA(his) + 22 tRNA(ile) + 51 tRNA(leu) + 29 tRNA(lys) + 9 tRNA(met) + 21 tRNA(phe) + 33 tRNA(pro) + 38 tRNA(ser) + 36 tRNA(thr) + 14 tRNA(trp) + 21 tRNA(tyr) + 37 tRNA(val)  (cytosol)
   Genes: F2

14. transferrin receptor (glycyl-tRNA(gly)) (MAR05164)
   2094 ATP + 52 glycyl-tRNA(gly) + 2095 H2O + 61 L-alanyl-tRNA(ala) + 27 L-arginyl-tRNA(arg) + 34 L-asparaginyl-tRNA(asn) + 45 L-aspartyl-tRNA(asp) + 40 L-cysteinyl-tRNA(cys) + 17 L-glutaminyl-tRNA(gln) + 42 L-glutamyl-tRNA(glu) + 19 L-histidyl-tRNA(his) + 15 L-isoleucyl-tRNA(ile) + 65 L-leucyl-tRNA(leu) + 58 L-lysyl-tRNA(lys) + 10 L-methionyl-tRNA(met) + 28 L-phenylalanyl-tRNA(phe) + 32 L-prolyl-tRNA(pro) + 41 L-seryl-tRNA(ser) + 30 L-threonyl-tRNA(thr) + 8 L-tryptophanyl-tRNA(trp) + 26 L-tyrosyl-tRNA(tyr) + 48 L-valyl-tRNA(val) → MAM00186c + 2094 ADP + 2790 H+ + 2094 Pi + 61 tRNA(ala) + 27 tRNA(arg) + 34 tRNA(asn) + 45 tRNA(asp) + 40 tRNA(cys) + 17 tRNA(gln) + 42 tRNA(glu) + 52 tRNA(gly) + 19 tRNA(his) + 15 tRNA(ile) + 65 tRNA(leu) + 58 tRNA(lys) + 10 tRNA(met) + 28 tRNA(phe) + 32 tRNA(pro) + 41 tRNA(ser) + 30 tRNA(thr) + 8 tRNA(trp) + 26 tRNA(tyr) + 48 tRNA(val)  (cytosol)
   Genes: TFRC

15. apolipoprotein E (glycyl-tRNA(gly)) (MAR05165)
   951 ATP + 18 glycyl-tRNA(gly) + 952 H2O + 39 L-alanyl-tRNA(ala) + 34 L-arginyl-tRNA(arg) + L-asparaginyl-tRNA(asn) + 11 L-aspartyl-tRNA(asp) + 2 L-cysteinyl-tRNA(cys) + 32 L-glutaminyl-tRNA(gln) + 40 L-glutamyl-tRNA(glu) + 2 L-histidyl-tRNA(his) + 2 L-isoleucyl-tRNA(ile) + 41 L-leucyl-tRNA(leu) + 13 L-lysyl-tRNA(lys) + 8 L-methionyl-tRNA(met) + 4 L-phenylalanyl-tRNA(phe) + 8 L-prolyl-tRNA(pro) + 14 L-seryl-tRNA(ser) + 12 L-threonyl-tRNA(thr) + 8 L-tryptophanyl-tRNA(trp) + 4 L-tyrosyl-tRNA(tyr) + 24 L-valyl-tRNA(val) → 951 ADP + apoE + 1264 H+ + 951 Pi + 39 tRNA(ala) + 34 tRNA(arg) + tRNA(asn) + 11 tRNA(asp) + 2 tRNA(cys) + 32 tRNA(gln) + 40 tRNA(glu) + 18 tRNA(gly) + 2 tRNA(his) + 2 tRNA(ile) + 41 tRNA(leu) + 13 tRNA(lys) + 8 tRNA(met) + 4 tRNA(phe) + 8 tRNA(pro) + 14 tRNA(ser) + 12 tRNA(thr) + 8 tRNA(trp) + 4 tRNA(tyr) + 24 tRNA(val)  (cytosol)
   Genes: APOE

16. bone morphogenetic protein (glycyl-tRNA(gly)) (MAR05166), EC 3.4.24.19
   801 ATP + 11 glycyl-tRNA(gly) + 802 H2O + 23 L-alanyl-tRNA(ala) + 17 L-arginyl-tRNA(arg) + 5 L-asparaginyl-tRNA(asn) + 16 L-aspartyl-tRNA(asp) + 19 L-glutaminyl-tRNA(gln) + 30 L-glutamyl-tRNA(glu) + 6 L-histidyl-tRNA(his) + 41 L-leucyl-tRNA(leu) + 22 L-lysyl-tRNA(lys) + 4 L-methionyl-tRNA(met) + 8 L-phenylalanyl-tRNA(phe) + 10 L-prolyl-tRNA(pro) + 16 L-seryl-tRNA(ser) + 12 L-threonyl-tRNA(thr) + 5 L-tryptophanyl-tRNA(trp) + 7 L-tyrosyl-tRNA(tyr) + 15 L-valyl-tRNA(val) → 801 ADP + apoA1 + 1061 H+ + 801 Pi + 23 tRNA(ala) + 17 tRNA(arg) + 5 tRNA(asn) + 16 tRNA(asp) + 19 tRNA(gln) + 30 tRNA(glu) + 11 tRNA(gly) + 6 tRNA(his) + 41 tRNA(leu) + 22 tRNA(lys) + 4 tRNA(met) + 8 tRNA(phe) + 10 tRNA(pro) + 16 tRNA(ser) + 12 tRNA(thr) + 5 tRNA(trp) + 7 tRNA(tyr) + 15 tRNA(val)  (cytosol)
   Genes: BMP1

17. glycyl-tRNA(gly) phosphorylation (MAR05167)
   315 ATP + 5 glycyl-tRNA(gly) + 316 H2O + 8 L-alanyl-tRNA(ala) + 3 L-asparaginyl-tRNA(asn) + 7 L-aspartyl-tRNA(asp) + 5 L-cysteinyl-tRNA(cys) + 5 L-glutaminyl-tRNA(gln) + 10 L-glutamyl-tRNA(glu) + L-histidyl-tRNA(his) + 4 L-isoleucyl-tRNA(ile) + 6 L-leucyl-tRNA(leu) + 12 L-lysyl-tRNA(lys) + 3 L-methionyl-tRNA(met) + 9 L-phenylalanyl-tRNA(phe) + 3 L-prolyl-tRNA(pro) + 7 L-seryl-tRNA(ser) + 4 L-threonyl-tRNA(thr) + L-tryptophanyl-tRNA(trp) + L-tyrosyl-tRNA(tyr) + 11 L-valyl-tRNA(val) → 315 ADP + 415 H+ + 315 Pi + thioredoxin + 8 tRNA(ala) + 3 tRNA(asn) + 7 tRNA(asp) + 5 tRNA(cys) + 5 tRNA(gln) + 10 tRNA(glu) + 5 tRNA(gly) + tRNA(his) + 4 tRNA(ile) + 6 tRNA(leu) + 12 tRNA(lys) + 3 tRNA(met) + 9 tRNA(phe) + 3 tRNA(pro) + 7 tRNA(ser) + 4 tRNA(thr) + tRNA(trp) + tRNA(tyr) + 11 tRNA(val)  (cytosol)
   Evidence: PMID 14702039, 15164053, 16097034, 1874447, 1998498, 2176490, 2785919, 3170595

18. glycyl-tRNA(gly) phosphorylation (MAR05168)
   498 ATP + 10 glycyl-tRNA(gly) + 499 H2O + 11 L-alanyl-tRNA(ala) + 9 L-arginyl-tRNA(arg) + 4 L-asparaginyl-tRNA(asn) + 12 L-aspartyl-tRNA(asp) + 3 L-cysteinyl-tRNA(cys) + 10 L-glutaminyl-tRNA(gln) + 6 L-glutamyl-tRNA(glu) + 3 L-histidyl-tRNA(his) + 9 L-isoleucyl-tRNA(ile) + 15 L-leucyl-tRNA(leu) + 11 L-lysyl-tRNA(lys) + 4 L-methionyl-tRNA(met) + 6 L-phenylalanyl-tRNA(phe) + 12 L-prolyl-tRNA(pro) + 8 L-seryl-tRNA(ser) + 12 L-threonyl-tRNA(thr) + 2 L-tryptophanyl-tRNA(trp) + 2 L-tyrosyl-tRNA(tyr) + 17 L-valyl-tRNA(val) → 498 ADP + 666 H+ + mitothioredoxin + 498 Pi + 11 tRNA(ala) + 9 tRNA(arg) + 4 tRNA(asn) + 12 tRNA(asp) + 3 tRNA(cys) + 10 tRNA(gln) + 6 tRNA(glu) + 10 tRNA(gly) + 3 tRNA(his) + 9 tRNA(ile) + 15 tRNA(leu) + 11 tRNA(lys) + 4 tRNA(met) + 6 tRNA(phe) + 12 tRNA(pro) + 8 tRNA(ser) + 12 tRNA(thr) + 2 tRNA(trp) + 2 tRNA(tyr) + 17 tRNA(val)  (cytosol)
   Evidence: PMID 10591208, 12032145, 12080052, 15461802, 15489334, 16195549

19. glycyl-tRNA(gly) phosphorylation (MAR05169)
   855 ATP + 21 glycyl-tRNA(gly) + 856 H2O + 21 L-alanyl-tRNA(ala) + 20 L-arginyl-tRNA(arg) + 11 L-asparaginyl-tRNA(asn) + 10 L-aspartyl-tRNA(asp) + 5 L-cysteinyl-tRNA(cys) + 17 L-glutaminyl-tRNA(gln) + 22 L-glutamyl-tRNA(glu) + 6 L-histidyl-tRNA(his) + 10 L-isoleucyl-tRNA(ile) + 31 L-leucyl-tRNA(leu) + 19 L-lysyl-tRNA(lys) + 12 L-methionyl-tRNA(met) + 6 L-phenylalanyl-tRNA(phe) + 12 L-prolyl-tRNA(pro) + 20 L-seryl-tRNA(ser) + 12 L-threonyl-tRNA(thr) + 5 L-tryptophanyl-tRNA(trp) + 4 L-tyrosyl-tRNA(tyr) + 21 L-valyl-tRNA(val) → 855 ADP + 1147 H+ + 855 Pi + STAR + 21 tRNA(ala) + 20 tRNA(arg) + 11 tRNA(asn) + 10 tRNA(asp) + 5 tRNA(cys) + 17 tRNA(gln) + 22 tRNA(glu) + 21 tRNA(gly) + 6 tRNA(his) + 10 tRNA(ile) + 31 tRNA(leu) + 19 tRNA(lys) + 12 tRNA(met) + 6 tRNA(phe) + 12 tRNA(pro) + 20 tRNA(ser) + 12 tRNA(thr) + 5 tRNA(trp) + 4 tRNA(tyr) + 21 tRNA(val)  (cytosol)

20. glycyl-tRNA(gly) phosphorylation (MAR05170)
   579 ATP + 13 glycyl-tRNA(gly) + 580 H2O + 10 L-alanyl-tRNA(ala) + 4 L-arginyl-tRNA(arg) + 3 L-asparaginyl-tRNA(asn) + 9 L-aspartyl-tRNA(asp) + 8 L-cysteinyl-tRNA(cys) + 4 L-glutaminyl-tRNA(gln) + 11 L-glutamyl-tRNA(glu) + 3 L-histidyl-tRNA(his) + 12 L-isoleucyl-tRNA(ile) + 28 L-leucyl-tRNA(leu) + 11 L-lysyl-tRNA(lys) + 4 L-methionyl-tRNA(met) + 5 L-phenylalanyl-tRNA(phe) + 19 L-prolyl-tRNA(pro) + 20 L-seryl-tRNA(ser) + 10 L-threonyl-tRNA(thr) + 3 L-tryptophanyl-tRNA(trp) + 4 L-tyrosyl-tRNA(tyr) + 12 L-valyl-tRNA(val) → 579 ADP + GM2A + 767 H+ + 579 Pi + 10 tRNA(ala) + 4 tRNA(arg) + 3 tRNA(asn) + 9 tRNA(asp) + 8 tRNA(cys) + 4 tRNA(gln) + 11 tRNA(glu) + 13 tRNA(gly) + 3 tRNA(his) + 12 tRNA(ile) + 28 tRNA(leu) + 11 tRNA(lys) + 4 tRNA(met) + 5 tRNA(phe) + 19 tRNA(pro) + 20 tRNA(ser) + 10 tRNA(thr) + 3 tRNA(trp) + 4 tRNA(tyr) + 12 tRNA(val)  (cytosol)

21. glycyl-tRNA(gly) phosphorylation (MAR05171)
   975 ATP + 28 glycyl-tRNA(gly) + 976 H2O + 38 L-alanyl-tRNA(ala) + 23 L-arginyl-tRNA(arg) + 5 L-asparaginyl-tRNA(asn) + 14 L-aspartyl-tRNA(asp) + 6 L-cysteinyl-tRNA(cys) + 7 L-glutaminyl-tRNA(gln) + 15 L-glutamyl-tRNA(glu) + 10 L-histidyl-tRNA(his) + 6 L-isoleucyl-tRNA(ile) + 37 L-leucyl-tRNA(leu) + 14 L-lysyl-tRNA(lys) + 14 L-methionyl-tRNA(met) + 10 L-phenylalanyl-tRNA(phe) + 26 L-prolyl-tRNA(pro) + 25 L-seryl-tRNA(ser) + 10 L-threonyl-tRNA(thr) + 3 L-tryptophanyl-tRNA(trp) + 14 L-tyrosyl-tRNA(tyr) + 20 L-valyl-tRNA(val) → 975 ADP + apocytochrome-C + 1308 H+ + 975 Pi + 38 tRNA(ala) + 23 tRNA(arg) + 5 tRNA(asn) + 14 tRNA(asp) + 6 tRNA(cys) + 7 tRNA(gln) + 15 tRNA(glu) + 28 tRNA(gly) + 10 tRNA(his) + 6 tRNA(ile) + 37 tRNA(leu) + 14 tRNA(lys) + 14 tRNA(met) + 10 tRNA(phe) + 26 tRNA(pro) + 25 tRNA(ser) + 10 tRNA(thr) + 3 tRNA(trp) + 14 tRNA(tyr) + 20 tRNA(val)  (cytosol)

22. glycyl-tRNA(gly) phosphorylation (MAR05172)
   1050 ATP + 18 glycyl-tRNA(gly) + 1051 H2O + 22 L-alanyl-tRNA(ala) + 12 L-arginyl-tRNA(arg) + 12 L-asparaginyl-tRNA(asn) + 26 L-aspartyl-tRNA(asp) + 6 L-cysteinyl-tRNA(cys) + 14 L-glutaminyl-tRNA(gln) + 15 L-glutamyl-tRNA(glu) + 9 L-histidyl-tRNA(his) + 12 L-isoleucyl-tRNA(ile) + 39 L-leucyl-tRNA(leu) + 18 L-lysyl-tRNA(lys) + 8 L-methionyl-tRNA(met) + 20 L-phenylalanyl-tRNA(phe) + 15 L-prolyl-tRNA(pro) + 31 L-seryl-tRNA(ser) + 25 L-threonyl-tRNA(thr) + 7 L-tryptophanyl-tRNA(trp) + 13 L-tyrosyl-tRNA(tyr) + 28 L-valyl-tRNA(val) → 1050 ADP + glycogenin + 1389 H+ + 1050 Pi + 22 tRNA(ala) + 12 tRNA(arg) + 12 tRNA(asn) + 26 tRNA(asp) + 6 tRNA(cys) + 14 tRNA(gln) + 15 tRNA(glu) + 18 tRNA(gly) + 9 tRNA(his) + 12 tRNA(ile) + 39 tRNA(leu) + 18 tRNA(lys) + 8 tRNA(met) + 20 tRNA(phe) + 15 tRNA(pro) + 31 tRNA(ser) + 25 tRNA(thr) + 7 tRNA(trp) + 13 tRNA(tyr) + 28 tRNA(val)  (cytosol)
   Evidence: PMID 10395894, 10721716, 15489334, 8602861, 8661012

23. glycyl-tRNA(gly) phosphorylation (MAR05174)
   1425 ATP + 32 glycyl-tRNA(gly) + 1426 H2O + 34 L-alanyl-tRNA(ala) + 22 L-arginyl-tRNA(arg) + 20 L-asparaginyl-tRNA(asn) + 22 L-aspartyl-tRNA(asp) + 10 L-cysteinyl-tRNA(cys) + 13 L-glutaminyl-tRNA(gln) + 31 L-glutamyl-tRNA(glu) + 16 L-histidyl-tRNA(his) + 25 L-isoleucyl-tRNA(ile) + 38 L-leucyl-tRNA(leu) + 35 L-lysyl-tRNA(lys) + 7 L-methionyl-tRNA(met) + 21 L-phenylalanyl-tRNA(phe) + 20 L-prolyl-tRNA(pro) + 43 L-seryl-tRNA(ser) + 25 L-threonyl-tRNA(thr) + 9 L-tryptophanyl-tRNA(trp) + 17 L-tyrosyl-tRNA(tyr) + 35 L-valyl-tRNA(val) → 1425 ADP + 1904 H+ + LPL + 1425 Pi + 34 tRNA(ala) + 22 tRNA(arg) + 20 tRNA(asn) + 22 tRNA(asp) + 10 tRNA(cys) + 13 tRNA(gln) + 31 tRNA(glu) + 32 tRNA(gly) + 16 tRNA(his) + 25 tRNA(ile) + 38 tRNA(leu) + 35 tRNA(lys) + 7 tRNA(met) + 21 tRNA(phe) + 20 tRNA(pro) + 43 tRNA(ser) + 25 tRNA(thr) + 9 tRNA(trp) + 17 tRNA(tyr) + 35 tRNA(val)  (cytosol)

24. PROTEIN_BS (MAR13078)
   0.6 alanine + 0.377 arginine + 0.2881 asparagine + 0.359 aspartate + 0.145 cysteine + 0.386 glutamate + 0.322 glutamine + 0.538 glycine + 0.143 histidine + 0.324 isoleucine + 0.564 leucine + 0.57 lysine + 0.138 methionine + 0.219 phenylalanine + 0.313 proline + 0.43 serine + 0.386 threonine + 0.044 tryptophan + 0.182 tyrosine + 0.416 valine → [protein]  (cytosol)